Glycine and Serine Metabolism in an organism or community that the file does not name
Subsystem of SRR9220722.asm1 (Gibbons-Lab/2021_microbiome_course_data), a genome-scale metabolic model of an organism or community that the file does not name. It holds 17 reactions and 28 genes.
The model file names no subsystems; reactions are grouped by the subsystem or pathway that their identifiers have in BiGG, VMH, KEGG or MetaCyc, so a group may be only a fragment of its pathway.

reaction | equation | compartment | EC | gene rule | PMID
4HTHRA: 4-hydroxy-L-threonine aldolase | 4-Hydroxy-L-threonine <-> Glycolaldehyde + Glycine | cytosol | - | k141_229_75 | -
GHMT2r: Glycine hydroxymethyltransferase, reversible | L-Serine + 5,6,7,8-Tetrahydrofolate <-> Glycine + H2O + 5,10-Methylenetetrahydrofolate | cytosol | 2.1.2.1 | k141_177_24 or k141_1_103 | -
GLYAT: Glycine C-acetyltransferase | Acetyl-CoA + Glycine <-> L-2-Amino-3-oxobutanoate + CoA | cytosol | 2.3.1.29, 2.3.1.37 | k141_127_37 | -
AHGDx: (S)-alpha-hydroxyglutarate dehydrogenase | (S)-2-Hydroxyglutarate + NAD+ <-> 2-Oxoglutarate + H+ + NADH | cytosol | 1.1.1.272, 1.1.1.399 | k141_96_74 | -
DSERDHr: D-serine dehydrogenase | NADP+ + D-Serine <-> 2-Aminomalonate semialdehyde + H+ + NADPH | cytosol | - | k141_150_8 | -
LSERDHr: L-serine dehydrogenase | NADP+ + L-Serine <-> 2-Aminomalonate semialdehyde + H+ + NADPH | cytosol | 1.1.1.276 | k141_150_8 | -
GLYCK2: Glycerate kinase | ATP + (R)-Glycerate -> D-Glycerate 2-phosphate + ADP + H+ | cytosol | 2.7.1.165, 2.7.1.31 | k141_103_3 or k141_128_109 or k141_96_223 | -
HSDxi: Homoserine dehydrogenase  NADH   irreversible | L-Aspartate 4-semialdehyde + H+ + NADH -> L-Homoserine + NAD+ | cytosol | 1.1.1.3 | k141_172_109 | -
PGCD: Phosphoglycerate dehydrogenase | 3-Phospho-D-glycerate + NAD+ -> 3-Phosphohydroxypyruvate + H+ + NADH | cytosol | 1.1.1.95 | k141_158_8 or k141_96_74 | -
PSERT: Phosphoserine transaminase | 3-Phosphohydroxypyruvate + L-Glutamate -> 2-Oxoglutarate + O-Phospho-L-serine | cytosol | 2.6.1.52 | k141_229_109 | -
PSP_L: Phosphoserine phosphatase (L-serine) | H2O + O-Phospho-L-serine -> Phosphate + L-Serine | cytosol | 3.1.3.3 | k141_169_149 or k141_59_158 | -
SERD_L: L-serine deaminase | L-Serine -> Ammonium + Pyruvate | cytosol | 4.3.1.15, 4.3.1.17, 4.3.1.19 | k141_122_43 or k141_128_104 or k141_128_99 or k141_166_202 or k141_187_72 or k141_96_201 or (k141_166_202 and k141_96_201) | -
PSP_Lpp: Phospho-L-serine phosphatase (periplasmic) | H2O + O-Phospho-L-serine -> Phosphate + L-Serine | periplasm | 3.1.3.3 | k141_105_111 or k141_174_144 | -
SARCOX: Sarcosine oxidase | H2O + O2 + Sarcosine -> Formaldehyde + Glycine + Hydrogen peroxide | cytosol | 1.5.3.1 | k141_177_27 or k141_57_182 | -
SERD_D: D-serine deaminase | D-Serine -> Ammonium + Pyruvate | cytosol | 4.3.1.18 | k141_159_123 or k141_166_202 | -
SHGO: S-2-hydroxyglutarate oxidase | (S)-2-Hydroxyglutarate + O2 -> 2-Oxoglutarate + Hydrogen peroxide | cytosol | - | k141_96_338 | -
THRD: L-threonine dehydrogenase | NAD+ + L-Threonine -> L-2-Amino-3-oxobutanoate + H+ + NADH | cytosol | 1.1.1.103 | k141_127_38 or k141_158_45 | -